Cucumis_sativus_SEED_model (dengxiao01/model_contorl): Thiamine metabolism
Organism: Cucumis sativus
11 reactions and 8 genes.
The model file names no subsystems; reactions are grouped by the subsystem or pathway that their identifiers have in BiGG, VMH, KEGG or MetaCyc, so a group may be only a fragment of its pathway.

1. ATP thiamine diphosphotransferase (rxn00440_c0), EC 2.7.6.2
   ATP + Thiamin -> AMP + TPP + H+  (cytosol_0)
   Genes: Cucsa.205680.1

2. ATP thiamine diphosphate phosphotransferase (rxn00437_c0), EC 2.7.4.15, 2.7.6.2
   ATP + TPP <-> ADP + Thiamin triphosphate  (cytosol_0)
   Genes: unknown gene

3. Thiamin-triphosphate phosphohydrolase (rxn00439_c0), EC 3.6.1.28
   H2O + Thiamin triphosphate -> Phosphate + TPP + H+  (cytosol_0)
   Genes: unknown gene

4. thiamin monophosphate phosphohydrolase (rxn01539_c0), EC 3.1.3.-, 3.1.3.100, 3.1.3.2
   Phosphate + Thiamin <-> H2O + Thiamine phosphate  (cytosol_0)
   Genes: unknown gene

5. thiamin monophosphate phosphohydrolase d0 (rxn01539_d0), EC 3.1.3.-, 3.1.3.100, 3.1.3.2
   Phosphate + Thiamin <-> H2O + Thiamine phosphate  (stroma_0)
   Genes: unknown gene

6. ATP:4-amino-5-hydroxymethyl-2-methylpyrimidine 5-phosphotransferase (rxn02484_d0), EC 2.7.1.49
   ATP + Toxopyrimidine -> ADP + H+ + 4-Amino-5-phosphomethyl-2-methylpyrimidine  (stroma_0)
   Genes: Cucsa.050460.1

7. ATP:4-amino-2-methyl-5-phosphomethylpyrimidine phosphotransferase (rxn03108_d0), EC 2.7.4.7
   ATP + H+ + 4-Amino-5-phosphomethyl-2-methylpyrimidine <-> ADP + 4-Amino-2-methyl-5-diphosphomethylpyrimidine  (stroma_0)
   Genes: Cucsa.050460.1 or Cucsa.050460.1

8. 2 methyl 4 amino 5 hydroxymethylpyrimidine diphosphate 4 methyl 5 2 phosphoethyl thiazole 2 methyl 4 aminopyridine 5 methenyltransferase d0 (rxn02305_d0), EC 2.5.1.3
   4-Methyl-5--2-phosphoethyl-thiazole + 4-Amino-2-methyl-5-diphosphomethylpyrimidine -> PPi + Thiamine phosphate  (stroma_0)
   Genes: Cucsa.050460.1

9. thiC gene name d0 (rxn20643_d0), EC 4.1.99.17
   S-Adenosyl-L-methionine + AIR <-> Formate + L-Methionine + 2 H+ + CO + 4-Amino-5-phosphomethyl-2-methylpyrimidine + 5'-Deoxyadenosine  (stroma_0)
   Genes: Cucsa.146940.1

10. ATP:4-methyl-5-(2-hydroxyethyl)-thiazole 2-phosphotransferase (rxn03075_c0), EC 2.7.1.50
   ATP + 4-Methyl-5--2-hydroxyethyl-thiazole -> ADP + H+ + 4-Methyl-5--2-phosphoethyl-thiazole  (cytosol_0)
   Genes: Cucsa.256100.1

11. 1-Deoxy-D-xylulose-5-phosphate pyruvate-lyase (carboxylating) (rxn03909_d0), EC 2.2.1.7
   Pyruvate + H+ + Glyceraldehyde3-phosphate -> CO2 + 1-deoxy-D-xylulose5-phosphate  (stroma_0)
   Genes: Cucsa.162160.1 or Cucsa.260240.1 or Cucsa.092200.1 or Cucsa.363360.1